One subsystem of SRR9205715.asm1 (Gibbons-Lab/2021_microbiome_course_data), a genome-scale metabolic model of an organism or community that the file does not name: 8 reactions and 9 genes.
The model file names no subsystems; reactions are grouped by the subsystem or pathway that their identifiers have in BiGG, VMH, KEGG or MetaCyc, so a group may be only a fragment of its pathway.

1. 2 Methylprop 2 enoyl CoA  2 Methylbut 2 enoyl CoA, EC 4.2.1.17
   Trans-2-Methylbut-2-enoyl-CoA + H2O → (S)-3-Hydroxy-2-methylbutyryl-CoA  (cytosol)
   Genes: k141_23_39
   Rhea 31119, 31120; KEGG R04204; MetaNetX MNXR97894

2. 3 hydroxyacyl CoA dehydrogenase  2 Methylacetoacetyl CoA, EC 1.1.1.178, 1.1.1.35
   (S)-3-Hydroxy-2-methylbutyryl-CoA + NAD+ ⇌ 2-Methyl-3-acetoacetyl-CoA + H+ + NADH  (cytosol)
   Genes: k141_155_433
   Rhea 13281, 13282; KEGG R04203; MetaNetX MNXR100550

3. 2-Methylacetyl-CoA thiolase, EC 2.3.1.16, 2.3.1.9
   2-Methyl-3-acetoacetyl-CoA + CoA → Acetyl-CoA + Propanoyl-CoA  (cytosol)
   Rhea 30719, 30720; KEGG R00927; MetaNetX MNXR95195

4. Methylcrotonoyl-CoA carboxylase, EC 6.4.1.4
   3-Methylbut-2-enoyl-CoA + ATP + Bicarbonate → 3-Methylglutaconyl-CoA + ADP + H+ + Phosphate  (cytosol)
   Genes: (k141_124_319 and k141_150_6) or (k141_150_6 and k141_68_104)
   KEGG R04138; MetaNetX MNXR101411

5. Methylglutaconyl-CoA hydratase, EC 4.2.1.18
   3-Methylglutaconyl-CoA + H2O ⇌ Hydroxymethylglutaryl CoA  (cytosol)
   MetaNetX MNXR101513

6. 2-oxoisovalerate dehydrogenase (acylating; 4-methyl-2-oxopentaoate), EC 1.2.1.25
   4-Methyl-2-oxopentanoate + CoA + NAD+ ⇌ CO2 + Isovaleryl-CoA + NADH  (cytosol)
   Genes: (k141_126_3 and k141_58_30) or (k141_131_202 and k141_58_30) or (k141_58_29 and k141_58_30) or (k141_126_3 and k141_58_29 and k141_58_30) or (k141_131_202 and k141_58_29 and k141_58_30)
   Rhea 25177, 25178; KEGG R01651; MetaNetX MNXR102172

7. 2-oxoisovalerate dehydrogenase (acylating; 3-methyl-2-oxobutanoate), EC 1.2.1.25
   3-Methyl-2-oxobutanoate + CoA + NAD+ → CO2 + Isobutyryl-CoA + NADH  (cytosol)
   Genes: (k141_126_3 and k141_58_30) or (k141_131_202 and k141_58_30) or (k141_58_29 and k141_58_30) or (k141_126_3 and k141_58_29 and k141_58_30) or (k141_131_202 and k141_58_29 and k141_58_30)
   Rhea 13997, 13998; KEGG R01210; MetaNetX MNXR102173

8. 2-oxoisovalerate dehydrogenase (acylating; 3-methyl-2-oxopentanoate), EC 1.2.1.25
   (S)-3-Methyl-2-oxopentanoate + CoA + NAD+ → 2-Methylbutanoyl-CoA + CO2 + NADH  (cytosol)
   Genes: (k141_126_3 and k141_58_30) or (k141_131_202 and k141_58_30) or (k141_58_29 and k141_58_30) or (k141_126_3 and k141_58_29 and k141_58_30) or (k141_131_202 and k141_58_29 and k141_58_30)
   Rhea 30907, 30908; MetaNetX MNXR102174

Genes: k141_23_39, k141_155_433, k141_124_319, k141_150_6, k141_68_104, k141_126_3, k141_58_30, k141_131_202, k141_58_29

Subsystem: Valine, leucine and isoleucine degradation